Dethiosulfovibrio_0 (cgj-tang/MAMBO_MCMC_run): Citrate cycle (TCA cycle)
Organism: Dethiosulfovibrio peptidovorans DSM 11002
3 reactions and 3 genes.
The model file names no subsystems; reactions are grouped by the subsystem or pathway that their identifiers have in BiGG, VMH, KEGG or MetaCyc, so a group may be only a fragment of its pathway.

- NAD + L-Malate ⇌ NADH + Oxaloacetate + H+ in the cytosol_0. (S)-malate:NAD+ oxidoreductase (EC 1.1.1.299, 1.1.1.37), encoded by fig|469381.5.peg.1377.
- H2O + Acetyl-CoA + Oxaloacetate → CoA + H+ + Citrate in the cytosol_0. acetyl CoA oxaloacetate C acetyltransferase thioester hydrolysing (EC 2.3.3.1, 2.3.3.16, 2.3.3.3), encoded by fig|469381.5.peg.1252.
- L-Malate ⇌ H2O + Fumarate in the cytosol_0. S malate hydro lyase fumarate forming (EC 4.2.1.2), encoded by fig|469381.5.peg.1443.

Genes: fig|469381.5.peg.1377, fig|469381.5.peg.1443, fig|469381.5.peg.1252